One subsystem of Model Exported from COBRA Toolbox (emilpaulitz/PCM), a genome-scale metabolic model of an organism or community that the file does not name: 4 reactions and 6 genes.

1. 1.2.1.9-RXN:Glyceraldehyde-3-phosphate dehydrogenase (NADP+)
   NADP + H2O + Glyceraldehyde3-phosphate -> NADPH + 2 H+ + 3-Phosphoglycerate  (dark_Cytoplasm)
   Genes: COBRAProtein497 [SOLYC07G005390.2]

2. 1.2.1.9-RXN:Glyceraldehyde-3-phosphate dehydrogenase (NADP+)
   NADP + H2O + Glyceraldehyde3-phosphate -> NADPH + 2 H+ + 3-Phosphoglycerate  (light_Cytoplasm)
   Genes: COBRAProtein497 [SOLYC07G005390.2]

3. 2.7.1.90-RXN:Diphosphate--fructose-6-phosphate 1-phosphotransferase
   0.35 aPPI + 0.65 PPi + FRUCTOSE-6P <-> 1.05 H+ + 0.7 Pi + FRUCTOSE-16-DIPHOSPHATE + 0.3 aPi  (dark_Cytoplasm)
   Genes: COBRAProtein747 [SOLYC04G026340.1] or COBRAProtein750 [SOLYC12G095760.1] or COBRAProtein748 [SOLYC04G082880.2] or COBRAProtein746 [SOLYC02G081160.2] or COBRAProtein749 [SOLYC07G049280.2]

4. 2.7.1.90-RXN:Diphosphate--fructose-6-phosphate 1-phosphotransferase
   0.35 aPPI + 0.65 PPi + FRUCTOSE-6P <-> 1.05 H+ + 0.7 Pi + FRUCTOSE-16-DIPHOSPHATE + 0.3 aPi  (light_Cytoplasm)
   Genes: COBRAProtein747 [SOLYC04G026340.1] or COBRAProtein750 [SOLYC12G095760.1] or COBRAProtein748 [SOLYC04G082880.2] or COBRAProtein746 [SOLYC02G081160.2] or COBRAProtein749 [SOLYC07G049280.2]

Genes: COBRAProtein497, COBRAProtein747, COBRAProtein750, COBRAProtein748, COBRAProtein746, COBRAProtein749

Subsystem: glycolysis IV (plant cytosol)